Gut microbiome atlas model msp_0318: Cysteine and methionine metabolism
Organism: Alistipes indistinctus (metagenomic species pangenome msp_0318)
18 reactions.
The model file names no subsystems; reactions are grouped by the subsystem or pathway that their identifiers have in BiGG, VMH, KEGG or MetaCyc, so a group may be only a fragment of its pathway.

1. serine O-acetyltransferase, EC 2.3.1.30
   Acetyl-CoA + L-Serine -> CoA + O-Acetyl-L-serine  (cytosol)

2. O3-Acetyl-L-serine acetate-lyase (adding hydrogen sulfide), EC 2.5.1.47, 2.5.1.65, 4.2.99.8
   H2S + O-Acetyl-L-serine -> Acetate + H+ + L-Cysteine  (cytosol)

3. L-Cysteine L-homocysteine-lyase (deaminating), EC 4.1.99.1, 4.4.1.1, 4.4.1.8
   H2O + L-Cysteine -> NH3 + Pyruvate + H2S  (cytosol)

4. L-Cystine Lysteine-lyase (deaminating), EC 4.4.1.1, 4.4.1.8
   H2O + L-Cystine <-> NH3 + Pyruvate + Thiocysteine  (cytosol)

5. O-Acetyl-L-homoserine acetate-lyase (adding methanethiol), EC 2.5.1.49, 4.2.99.8, 4.2.99.10
   H2S + O-Acetyl-L-homoserine -> Acetate + H+ + Homocysteine  (cytosol)

6. S-Adenosyl-L-homocysteine hydrolase, EC 3.3.1.1
   Adenosine + Homocysteine -> H2O + S-Adenosyl-homocysteine  (cytosol)

7. S-Adenosyl-L-homocysteine homocysteinylribohydrolase, EC 3.2.2.9
   H2O + S-Adenosyl-homocysteine <-> Adenine + S-Ribosylhomocysteine  (cytosol)

8. Methylthioadenosine methylthioribohydrolase, EC 3.2.2.16, 3.2.2.9
   H2O + 5-Methylthioadenosine <-> Adenine + 5-Methylthio-D-ribose  (cytosol)

9. 5-Methyltetrahydrofolate:L-homocysteine S-methyltransferase, EC 2.1.1.13, 2.1.1.14
   5-Methyltetrahydrofolate + Homocysteine -> L-Methionine + Tetrahydrofolate  (cytosol)

10. ATP:L-methione S-adenosyltransferase, EC 2.5.1.6
   H2O + ATP + L-Methionine <-> Phosphate + PPi + S-Adenosyl-L-methionine  (cytosol)

11. L-Cysteine:2-oxoglutarate aminotransferase, EC 2.6.1.3, 2.6.1.1
   2-Oxoglutarate + L-Cysteine <-> L-Glutamate + Mercaptopyruvate  (cytosol)

12. L-Cysteate:2-oxoglutarate aminotransferase, EC 2.6.1.1
   2-Oxoglutarate + L-Cysteate <-> L-Glutamate + 3-Sulfopyruvate  (cytosol)

13. 3-Sulfino-L-alanine:2-oxoglutarate aminotransferase, EC 2.6.1.1
   L-Glutamate + 3-Sulfinopyruvate -> 2-Oxoglutarate + 3-Sulfinoalanine  (cytosol)

14. L-Serine hydro-lyase (deaminating), EC 4.3.1.17
   L-Serine <-> H2O + Dehydroalanine  (cytosol)

15. Acetyl-CoA:L-homoserine O-acetyltransferase, EC 2.3.1.31
   Acetyl-CoA + L-Homoserine -> CoA + O-Acetyl-L-homoserine  (cytosol)

16. O-Acetyl-L-homoserine acetate-lyase (adding methanethiol), EC 2.5.1.49
   H2S2O3 + O-Acetyl-L-homoserine + trdrd -> Acetate + Sulfite + Homocysteine + trdox  (cytosol)

17. Succinyl-CoA:L-homoserine O-succinyltransferase, EC 2.3.1.46
   Succinyl-CoA + L-Homoserine -> CoA + O-Succinyl-L-homoserine  (cytosol)

18. L-methionine:oxidized-thioredoxin S-oxidoreductase, EC 1.8.4.13, 1.8.4.14
   L-Methionine S-oxide + trdrd -> H2O + L-Methionine + trdox  (cytosol)